A KEGG organism pathway
Organism: Rhodococcus sp. WMMA185 (Prokaryotes > Bacteria > Actinomycetota > Rhodococcus)
Derived from the reference map by orthology, which does not show that the pathway is active here.

Reactions:
- Sphingosine 1-phosphate => Ethanolamine phosphate. Sphingosine 1-phosphate <=> Ethanolamine phosphate + Hexadecenal (R06516, EC 4.1.2.27). Catalysed by sphinganine-1-phosphate aldolase: BFN03_18960.
- Sphinganine 1-phosphate => Ethanolamine phosphate. Sphinganine 1-phosphate <=> Ethanolamine phosphate + Hexadecanal (R02464, EC 4.1.2.27). Catalysed by sphinganine-1-phosphate aldolase: BFN03_18960.

This pathway is Sphingolipid metabolism - Rhodococcus sp. WMMA185.
KEGG pathway rhw00600
Class: Metabolism > Lipid metabolism
